P3_A8 (Mvgnu/glyclact): Cell Wall/Membrane/Envelope Metabolism
Organism: an organism or community that the file does not name
4 reactions and 3 genes.
The model file names no subsystems; reactions are grouped by the subsystem or pathway that their identifiers have in BiGG, VMH, KEGG or MetaCyc, so a group may be only a fragment of its pathway.

- N-Acetyl-D-glucosamine 1-phosphate + UTP + H+ → Diphosphate + UDP-N-acetyl-D-glucosamine in the cytosol. UDP-N-acetylglucosamine diphosphorylase, encoded by LAMEPOGC_05739.
- Phosphoenolpyruvate + UDP-N-acetyl-D-glucosamine → Phosphate + UDP-N-acetyl-3-O-(1-carboxyvinyl)-D-glucosamine in the cytosol. UDP-N-acetylglucosamine 1-carboxyvinyltransferase, encoded by LAMEPOGC_02435.
- ATP + 1,2-diacyl-sn-glycerol 3-phosphate (MRSA) → ADP + H+ + Phosphatidic acid in the cytosol. Diacylglycerol kinase, encoded by LAMEPOGC_05592.
- H2O + Phosphatidic acid → 1,2-diacyl-sn-glycerol 3-phosphate (MRSA) + Phosphate in the cytosol. Phosphatidate phosphatase, no gene assigned.